One subsystem of Path2Models BMID000000141608, a genome-scale metabolic model of Desulfovibrio magneticus (strain ATCC 700980 / DSM 13731 / RS-1): 22 reactions and 39 genes.
The model assigns no subsystems; reactions are grouped by the KEGG pathway of their KEGG reaction, so a group may be only a fragment of its pathway. Arrows are two-way because the pipeline did not curate directions.

- D-fructofuranose 1,6-bisphosphate(4-) <=> D-glyceraldehyde 3-phosphate + glycerone phosphate in the intracellular. D-fructose-1,6-bisphosphate D-glyceraldehyde-3-phosphate-lyase (glycerone-phosphate-forming) (EC 4.1.2.13), encoded by DMR_05370 or DMR_06140 or DMR_19010 or DMR_42330 or MetaCyc_GHJL_543_MONOMER or MetaCyc_GHJL_620_MONOMER or MetaCyc_GHJL_1922_MONOMER or MetaCyc_GHJL_4288_MONOMER.
- glycerone phosphate <=> D-glyceraldehyde 3-phosphate in the intracellular. D-glyceraldehyde-3-phosphate aldose-ketose-isomerase (EC 5.3.1.1), encoded by DMR_18320 or MetaCyc_GHJL_1851_MONOMER.
- D-glyceraldehyde + glycerone phosphate <=> D-fructofuranose 1-phosphate(2-) in the intracellular. D-Fructose 1-phosphate D-glyceraldehyde-3-phosphate-lyase (EC 4.1.2.13), encoded by DMR_05370 or DMR_06140 or DMR_19010 or DMR_42330 or MetaCyc_GHJL_543_MONOMER or MetaCyc_GHJL_620_MONOMER or MetaCyc_GHJL_1922_MONOMER or MetaCyc_GHJL_4288_MONOMER.
- 2 H(+) + Protein histidine + D-fructofuranose 1-phosphate(2-) <=> beta-D-fructofuranose + Protein N(pi)-phospho-L-histidine in the intracellular. Protein-N(pai)-phosphohistidine:sugar N(pai)-phosphotransferase (EC 2.7.1.69), encoded by DMR_35610.
- 2 H(+) + D-mannopyranose 6-phosphate(2-) + Protein histidine <=> D-mannopyranose + Protein N(pi)-phospho-L-histidine in the intracellular. Protein-N(pai)-phosphohistidine:sugar N(pai)-phosphotransferase (EC 2.7.1.69), encoded by DMR_07520 or DMR_25820 or DMR_25830.
- H(+) + D-mannopyranose 6-phosphate(2-) + ADP <=> D-mannopyranose + ATP in the intracellular. ATP:D-mannose 6-phosphotransferase (EC 2.7.1.1, 2.7.1.7), encoded by DMR_07520 or DMR_25820 or DMR_25830.
- H(+) + ADP + beta-D-fructofuranose 6-phosphate(2-) <=> beta-D-fructofuranose + ATP in the intracellular. ATP:D-fructose 6-phosphotransferase (EC 2.7.1.1, 2.7.1.4), encoded by DMR_43020 or MetaCyc_GHJL_4357_MONOMER.
- H(+) + ADP + D-fructofuranose 1-phosphate(2-) <=> beta-D-fructofuranose + ATP in the intracellular. ATP:D-fructose 1-phosphotransferase (EC 2.7.1.3), encoded by DMR_35610.
- H(+) + D-fructofuranose 1,6-bisphosphate(4-) + ADP <=> ATP + beta-D-fructofuranose 6-phosphate(2-) in the intracellular. ATP:D-fructose-6-phosphate 1-phosphotransferase (EC 2.7.1.11), encoded by DMR_35530 or DMR_38050 or DMR_21070 or DMR_21630 or MetaCyc_GHJL_3599_MONOMER.
- H2O + D-fructofuranose 1,6-bisphosphate(4-) <=> beta-D-fructofuranose 6-phosphate(2-) + phosphate in the intracellular. D-Fructose-1,6-bisphosphate 1-phosphohydrolase (EC 3.1.3.11), encoded by DMR_21070 or DMR_21630 or DMR_35530 or DMR_38050 or MetaCyc_GHJL_2130_MONOMER or MetaCyc_GHJL_2186_MONOMER.
- H2O + beta-D-fructofuranose 2,6-bisphosphate(4-) <=> beta-D-fructofuranose 6-phosphate(2-) + phosphate in the intracellular. beta-D-fructose-2,6-bisphosphate 2-phosphohydrolase (EC 3.1.3.25, 3.1.3.46), encoded by DMR_34760.
- beta-D-fructofuranose 6-phosphate(2-) <=> D-mannopyranose 6-phosphate(2-) in the intracellular. D-mannose-6-phosphate aldose-ketose-isomerase (EC 5.3.1.8), encoded by DMR_18000 or MetaCyc_GHJL_1819_MONOMER.
- alpha-D-mannose 1-phosphate(2-) <=> D-mannopyranose 6-phosphate(2-) in the intracellular. D-mannose 6-phosphate 1,6-phosphomutase (EC 5.4.2.8), encoded by DMR_27100 or MetaCyc_GHJL_2739_MONOMER.
- H(+) + D-fructofuranose 1,6-bisphosphate(4-) + phosphate <=> diphosphate(3-) + beta-D-fructofuranose 6-phosphate(2-) in the intracellular. diphosphate:D-fructose-6-phosphate 1-phosphotransferase (EC 2.7.1.90), encoded by DMR_21070 or DMR_21630 or DMR_35530 or DMR_38050 or MetaCyc_GHJL_3599_MONOMER or MetaCyc_GHJL_3857_MONOMER.
- H(+) + beta-D-fructofuranose 2,6-bisphosphate(4-) + ADP <=> ATP + beta-D-fructofuranose 6-phosphate(2-) in the intracellular. ATP:D-fructose-6-phosphate 2-phosphotransferase (EC 2.7.1.105, 2.7.1.11), encoded by MetaCyc_GHJL_3522_MONOMER.
- H(+) + GTP + alpha-D-mannose 1-phosphate(2-) <=> diphosphate(3-) + GDP-alpha-D-mannose in the intracellular. GTP:alpha-D-mannose-1-phosphate guanylyltransferase (EC 2.7.7.13), encoded by DMR_18000 or MetaCyc_GHJL_1819_MONOMER.
- H2O + GDP-4-dehydro-6-deoxy-alpha-D-mannose(2-) <=> GDP-alpha-D-mannose in the intracellular. GDP-mannose 4,6-hydro-lyase (GDP-4-dehydro-6-deoxy-D-mannose-forming) (EC 4.2.1.47), encoded by DMR_26790 or DMR_26800 or MetaCyc_GHJL_2708_MONOMER or MetaCyc_GHJL_2709_MONOMER.
- H(+) + GDP-alpha-D-mannose + phosphate <=> H(+) + GDP(2-) + alpha-D-mannose 1-phosphate(2-) in the intracellular. GDP:D-mannose-1-phosphate guanylyltransferase (EC 2.7.7.22), encoded by DMR_18000 or MetaCyc_GHJL_1819_MONOMER.
- H2O + 2 NAD(+) + GDP-alpha-D-mannose <=> 3 H(+) + 2 NADH(2-) + GDP-D-mannuronate in the intracellular. GDP-D-mannose:NAD+ 6-oxidoreductase (EC 1.1.1.132), encoded by MetaCyc_GHJL_3625_MONOMER.
- H(+) + GDP-4-dehydro-6-deoxy-alpha-D-mannose(2-) + NADPH <=> GDP-beta-L-fucose(2-) + NADP(+) in the intracellular. GDP-L-fucose:NADP+ 4-oxidoreductase (3,5-epimerizing) (EC 1.1.1.271), encoded by DMR_38920 or MetaCyc_GHJL_4717_MONOMER or MetaCyc_GHJL_3945_MONOMER.
- H(+) + NADPH + L-sorbose 1-phosphate <=> D-glucitol 6-phosphate + NADP(+) in the intracellular. R03234 (EC 1.1.1.-), encoded by DMR_01310.
- L-rhamnofuranose <=> L-rhamnopyranose in the intracellular. R02438, no gene assigned.

Subsystem: Fructose and mannose metabolism